A KEGG organism pathway
Organism: Vibrio cholerae O1 LMA3984-4 (Prokaryotes > Bacteria > other Gammaproteobacteria > Vibrio)
Derived from the reference map by orthology, which does not show that the pathway is active here.
Only part of this genome's gene assignments is listed here.

Reactions
L-Asparagine => L-Aspartate. L-Asparagine + H2O <=> L-Aspartate + Ammonia (R00485, EC 3.5.1.1). Catalysed by L-asparaginase: VCLMA_A1735; L-asparaginase / beta-aspartyl-peptidase: VCLMA_A2299.
3-Cyano-L-alanine => gamma-Glutamyl-beta-cyanoalanine. 3-Cyano-L-alanine + L-Glutamate <=> gamma-Glutamyl-beta-cyanoalanine + H2O (R03970, EC 2.3.2.2). Catalysed by gamma-glutamyltranspeptidase / glutathione hydrolase: VCLMA_A0165.
3-Aminopropiononitrile => gamma-Glutamyl-beta-aminopropiononitrile. 3-Aminopropiononitrile + L-Glutamate <=> gamma-Glutamyl-beta-aminopropiononitrile + H2O (R03971, EC 2.3.2.2). Catalysed by gamma-glutamyltranspeptidase / glutathione hydrolase: VCLMA_A0165.
Glycine <=> L-Serine. 5,10-Methylenetetrahydrofolate + Glycine + H2O <=> Tetrahydrofolate + L-Serine (R00945, EC 2.1.2.1). Catalysed by glycine hydroxymethyltransferase: VCLMA_A0803, VCLMA_B0247.

Name of this pathway: Cyanoamino acid metabolism - Vibrio cholerae O1 LMA3984-4
KEGG pathway vcl00460
Class: Metabolism > Metabolism of other amino acids
